Pathway: Metabolic pathways - Streptomyces buecherae (part 3 of 9)
KEGG pathway sby01100
Organism: Streptomyces buecherae (Prokaryotes > Bacteria > Actinomycetota > Streptomyces)
Projected from a reference pathway through KEGG orthologs, so not all of it need apply to this organism.

[Biotin biosynthesis, pimeloyl-ACP/CoA => biotin (module M00123, complete in this genome)]
(5) Dethiobiotin <=> Biotin. Dethiobiotin + Sulfur donor + 2 S-Adenosyl-L-methionine + 2 e- + 2 H+ <=> Biotin + 2 L-Methionine + 2 5'-Deoxyadenosine (R01078, EC 2.8.1.6). Catalysed by biotin synthase: bioB (H7H31_01260).

[GABA (gamma-Aminobutyrate) shunt (module M00027, complete in this genome)]
(1) L-Glutamate <=> 4-Aminobutanoate. L-Glutamate <=> 4-Aminobutanoate + CO2 (R00261, EC 4.1.1.15). Catalysed by glutamate decarboxylase: H7H31_17600.
(2) 4-Aminobutanoate <=> Succinate semialdehyde. 4-Aminobutanoate + 2-Oxoglutarate <=> Succinate semialdehyde + L-Glutamate (R01648, EC 2.6.1.19). Catalysed by 4-aminobutyrate aminotransferase: H7H31_05560; 4-aminobutyrate aminotransferase / (S)-3-amino-2-methylpropionate transaminase / 5-aminovalerate transaminase: gabT (H7H31_07745).
(3) Succinate semialdehyde <=> Succinate. Succinate semialdehyde + NAD+ + H2O <=> Succinate + NADH + H+ (R00713, EC 1.2.1.16). Catalysed by succinate-semialdehyde dehydrogenase / glutarate-semialdehyde dehydrogenase: H7H31_20855, H7H31_32280. Alternatively: Succinate semialdehyde + NADP+ + H2O <=> Succinate + NADPH + H+ (R00714, EC 1.2.1.16, 1.2.1.79). Catalysed by succinate-semialdehyde dehydrogenase / glutarate-semialdehyde dehydrogenase: H7H31_20855, H7H31_32280.

[Methionine degradation (module M00035, complete in this genome)]
(1) L-Methionine <=> S-Adenosyl-L-methionine. Orthophosphate + Diphosphate + S-Adenosyl-L-methionine <=> ATP + L-Methionine + H2O (R00177, EC 2.5.1.6). Catalysed by S-adenosylmethionine synthetase: H7H31_03905.
(2) S-Adenosyl-L-methionine <=> S-Adenosyl-L-homocysteine. S-Adenosyl-L-methionine + DNA cytosine <=> S-Adenosyl-L-homocysteine + 5-Methylcytosine in DNA (R04858, EC 2.1.1.37). Catalysed by DNA (cytosine-5)-methyltransferase 1: H7H31_09310, H7H31_18030.
(3) S-Adenosyl-L-homocysteine <=> L-Homocysteine. S-Adenosyl-L-homocysteine + H2O <=> Adenosine + L-Homocysteine (R00192, EC 3.13.2.1). Catalysed by adenosylhomocysteinase: H7H31_22445.
(4) L-Serine + L-Homocysteine <=> L-Cystathionine. L-Serine + L-Homocysteine <=> L-Cystathionine + H2O (R01290, EC 4.2.1.22). Catalysed by cystathionine beta-synthase: H7H31_00835, H7H31_22010.

[Adenine ribonucleotide biosynthesis, IMP => ADP,ATP (module M00049, complete in this genome)]
(1) IMP <=> N6-(1,2-Dicarboxyethyl)-AMP. GTP + IMP + L-Aspartate <=> GDP + Orthophosphate + N6-(1,2-Dicarboxyethyl)-AMP (R01135, EC 6.3.4.4). Catalysed by adenylosuccinate synthase: H7H31_14755.
(2) N6-(1,2-Dicarboxyethyl)-AMP <=> AMP. N6-(1,2-Dicarboxyethyl)-AMP <=> Fumarate + AMP (R01083, EC 4.3.2.2). Catalysed by adenylosuccinate lyase: H7H31_01345.
(3) AMP <=> ADP. ATP + AMP <=> 2 ADP (R00127, EC 2.7.4.3). Catalysed by adenylate kinase: H7H31_13090.
(4) ADP <=> ATP. ATP + NDP <=> ADP + Nucleoside triphosphate (R00331, EC 2.7.4.6). Catalysed by nucleoside-diphosphate kinase: ndk.

[Assimilatory sulfate reduction, sulfate => H2S (module M00176, complete in this genome)]
(1) Sulfate <=> Adenylyl sulfate. ATP + Sulfate <=> Diphosphate + Adenylyl sulfate (R00529, EC 2.7.7.4). Catalysed by sulfate adenylyltransferase subunit 1: H7H31_02350, H7H31_06240; sulfate adenylyltransferase subunit 2: cysD (H7H31_02345), cysD (H7H31_06235).
(2) Adenylyl sulfate <=> 3'-Phosphoadenylyl sulfate. ATP + Adenylyl sulfate <=> ADP + 3'-Phosphoadenylyl sulfate (R00509, EC 2.7.1.25). Catalysed by adenylylsulfate kinase: cysC (H7H31_02340), cysC (H7H31_06230).
(3) 3'-Phosphoadenylyl sulfate <=> Sulfite. Thioredoxin + 3'-Phosphoadenylyl sulfate <=> Thioredoxin disulfide + Sulfite + Adenosine 3',5'-bisphosphate (R02021, EC 1.8.4.8). Catalysed by phosphoadenosine phosphosulfate reductase: H7H31_06225.
(4) Sulfite <=> Hydrogen sulfide. Hydrogen sulfide + 6 Oxidized ferredoxin + 3 H2O <=> Sulfite + 6 Reduced ferredoxin + 6 H+ (R00859, EC 1.8.7.1). Catalysed by sulfite reductase (ferredoxin): H7H31_06215.

[Glycine cleavage system (module M00621, complete in this genome)]
(1) Glycine + Lipoylprotein <=> [Protein]-S8-aminomethyldihydrolipoyllysine + CO2 (R03425, EC 1.4.4.2). Catalysed by glycine cleavage system P protein (glycine dehydrogenase): gcvP (H7H31_02010).
(2) [Protein]-S8-aminomethyldihydrolipoyllysine + Tetrahydrofolate <=> Dihydrolipoylprotein + 5,10-Methylenetetrahydrofolate + Ammonia (R04125, EC 2.1.2.10). Catalysed by glycine cleavage system T protein (aminomethyltransferase): gcvT (H7H31_08540).
(3) Dihydrolipoylprotein <=> Lipoylprotein. Dihydrolipoylprotein + NAD+ <=> Lipoylprotein + NADH + H+ (R03815, EC 1.8.1.4). Catalysed by dihydrolipoyl dehydrogenase: H7H31_06345, lpdA.
(4) From the substrate of step 2: Glycine + Tetrahydrofolate <=> Ammonia + 5,10-Methylenetetrahydrofolate. Glycine + Tetrahydrofolate + NAD+ <=> 5,10-Methylenetetrahydrofolate + Ammonia + CO2 + NADH + H+ (R01221, EC 1.4.1.27). Catalysed by glycine cleavage system P protein (glycine dehydrogenase): gcvP; dihydrolipoyl dehydrogenase: H7H31_06345, lpdA; glycine cleavage system T protein (aminomethyltransferase): gcvT; glycine cleavage system H protein: gcvH (H7H31_08545).

[Galactose degradation, Leloir pathway, galactose => alpha-D-glucose-1P (module M00632, complete in this genome)]
(1) D-Galactose <=> alpha-D-Galactose (R10619, EC 5.1.3.3). Catalysed by aldose 1-epimerase: H7H31_14835.
(2) alpha-D-Galactose <=> alpha-D-Galactose 1-phosphate. ATP + alpha-D-Galactose <=> ADP + alpha-D-Galactose 1-phosphate (R01092, EC 2.7.1.6). Catalysed by galactokinase: galK (H7H31_12045).
(3) alpha-D-Galactose 1-phosphate + UDP-glucose <=> UDP-alpha-D-galactose + D-Glucose 1-phosphate. UDP-glucose + alpha-D-Galactose 1-phosphate <=> D-Glucose 1-phosphate + UDP-alpha-D-galactose (R00955, EC 2.7.7.12). Catalysed by UDPglucose--hexose-1-phosphate uridylyltransferase: galT (H7H31_12055).
(4) UDP-alpha-D-galactose <=> UDP-glucose. UDP-glucose <=> UDP-alpha-D-galactose (R00291, EC 5.1.3.2). Catalysed by UDP-glucose 4-epimerase: galE (H7H31_12050), H7H31_14175, galE (H7H31_30040).

[Leucine biosynthesis, 2-oxoisovalerate => 2-oxoisocaproate (module M00432, complete in this genome)]
(1) 3-Methyl-2-oxobutanoic acid + Acetyl-CoA <=> alpha-Isopropylmalate. alpha-Isopropylmalate + CoA <=> Acetyl-CoA + 3-Methyl-2-oxobutanoic acid + H2O (R01213, EC 2.3.3.13). Catalysed by 2-isopropylmalate synthase: H7H31_08255, leuA (H7H31_24880).
(2) alpha-Isopropylmalate => (2R,3S)-3-Isopropylmalate. alpha-Isopropylmalate <=> 2-Isopropylmaleate + H2O (R03968, EC 4.2.1.33). Catalysed by 3-isopropylmalate/(R)-2-methylmalate dehydratase large subunit: leuC (H7H31_08145); 3-isopropylmalate/(R)-2-methylmalate dehydratase small subunit: leuD (H7H31_08140). Then: (2R,3S)-3-Isopropylmalate <=> 2-Isopropylmaleate + H2O (R04001, EC 4.2.1.33). Catalysed by 3-isopropylmalate/(R)-2-methylmalate dehydratase large subunit: leuC; 3-isopropylmalate/(R)-2-methylmalate dehydratase small subunit: leuD.
(3) (2R,3S)-3-Isopropylmalate <=> 4-Methyl-2-oxopentanoate. (2R,3S)-3-Isopropylmalate + NAD+ <=> (2S)-2-Isopropyl-3-oxosuccinate + NADH + H+ (R04426, EC 1.1.1.85). Catalysed by 3-isopropylmalate dehydrogenase: H7H31_08265. Then: 4-Methyl-2-oxopentanoate + CO2 <=> (2S)-2-Isopropyl-3-oxosuccinate (R01652). Non-enzymatic.

[Lipoic acid biosynthesis, plants and bacteria, octanoyl-ACP => dihydrolipoyl-E2/H (module M00881, complete in this genome)]
(1) Octanoyl-[acp] <=> [Lipoyl-carrier protein E2]-N6-octanoyl-L-lysine. Octanoyl-[acp] + Lipoyl-carrier protein E2 <=> [Lipoyl-carrier protein E2]-N6-octanoyl-L-lysine + Acyl-carrier protein (R12427, EC 2.3.1.181). Catalysed by lipoyl(octanoyl) transferase: lipB (H7H31_26560).
(2) [Lipoyl-carrier protein E2]-N6-octanoyl-L-lysine <=> Enzyme N6-(dihydrolipoyl)lysine. [Lipoyl-carrier protein E2]-N6-octanoyl-L-lysine + [Fe-S] cluster scaffold protein carrying a [4Fe-4S]2+ cluster + 2 S-Adenosyl-L-methionine + 2 Reduced [2Fe-2S] ferredoxin + 8 H+ <=> Enzyme N6-(dihydrolipoyl)lysine + [Fe-S] cluster scaffold protein + 2 Hydrogen sulfide + 4 Fe2+ + 2 L-Methionine + 2 5'-Deoxyadenosine + 2 Oxidized [2Fe-2S] ferredoxin (R12423, EC 2.8.1.8). Catalysed by lipoyl synthase: lipA (H7H31_26555).
(3) From the substrate of step 1: Octanoyl-[acp] <=> [Glycine cleavage system H]-N6-octanoyl-L-lysine. Octanoyl-[acp] + Glycine cleavage system H <=> [Glycine cleavage system H]-N6-octanoyl-L-lysine + Acyl-carrier protein (R12428, EC 2.3.1.181). Catalysed by lipoyl(octanoyl) transferase: lipB.
(4) [Glycine cleavage system H]-N6-octanoyl-L-lysine <=> Dihydrolipoylprotein. [Glycine cleavage system H]-N6-octanoyl-L-lysine + [Fe-S] cluster scaffold protein carrying a [4Fe-4S]2+ cluster + 2 S-Adenosyl-L-methionine + 2 Reduced [2Fe-2S] ferredoxin + 8 H+ <=> Dihydrolipoylprotein + [Fe-S] cluster scaffold protein + 2 Hydrogen sulfide + 4 Fe2+ + 2 L-Methionine + 2 5'-Deoxyadenosine + 2 Oxidized [2Fe-2S] ferredoxin (R12424, EC 2.8.1.8). Catalysed by lipoyl synthase: lipA.

[Proline metabolism (module M00972, complete in this genome)]
(1) L-Ornithine <=> L-Glutamate 5-semialdehyde. L-Ornithine + 2-Oxoglutarate <=> L-Glutamate 5-semialdehyde + L-Glutamate (R00667, EC 2.6.1.13). Catalysed by ornithine--oxo-acid transaminase: rocD (H7H31_21105), H7H31_30120.
(2) L-Glutamate 5-semialdehyde <=> (S)-1-Pyrroline-5-carboxylate. L-Glutamate 5-semialdehyde <=> (S)-1-Pyrroline-5-carboxylate + H2O (R03314). Non-enzymatic.
(3) (S)-1-Pyrroline-5-carboxylate <=> L-Proline. L-Proline + NAD+ <=> (S)-1-Pyrroline-5-carboxylate + NADH + H+ (R01248, EC 1.5.1.2). Catalysed by pyrroline-5-carboxylate reductase: proC (H7H31_18970), H7H31_32480. Alternatively: L-Proline + NADP+ <=> (S)-1-Pyrroline-5-carboxylate + NADPH + H+ (R01251, EC 1.5.1.2). Catalysed by pyrroline-5-carboxylate reductase: proC, H7H31_32480.
(4) L-Proline <=> (S)-1-Pyrroline-5-carboxylate. L-Proline + Quinone <=> (S)-1-Pyrroline-5-carboxylate + Hydroquinone (R01253, EC 1.5.5.2). Catalysed by proline dehydrogenase: H7H31_08280.

[Guanine ribonucleotide degradation, GMP => Urate (module M00959, complete in this genome)]
(1) GMP <=> Guanosine. GMP + H2O <=> Guanosine + Orthophosphate (R01227, EC 3.1.3.5). Catalysed by 5'-nucleotidase: H7H31_19505; 5'-nucleotidase: H7H31_23180.
(2) Guanosine <=> Guanine. Guanosine + Orthophosphate <=> Guanine + alpha-D-Ribose 1-phosphate (R02147, EC 2.4.2.1). Catalysed by purine-nucleoside phosphorylase: H7H31_21710; purine-nucleoside/S-methyl-5'-thioadenosine phosphorylase / adenosine deaminase: pgeF.
(3) Guanine <=> Xanthine. Guanine + H2O <=> Xanthine + Ammonia (R01676, EC 3.5.4.3). Catalysed by guanine deaminase: H7H31_31645.
(4) Xanthine <=> Urate. Reaction R02103 (H7H31_01090, H7H31_01085, H7H31_01080), as in step 1 of module M00546.

[Serine biosynthesis, glycerate-3P => serine (module M00020, complete in this genome)]
(1) 3-Phospho-D-glycerate <=> 3-Phosphonooxypyruvate. 3-Phospho-D-glycerate + NAD+ <=> 3-Phosphonooxypyruvate + NADH + H+ (R01513, EC 1.1.1.95). Catalysed by D-3-phosphoglycerate dehydrogenase / 2-oxoglutarate reductase: H7H31_08310.
(2) 3-Phosphonooxypyruvate <=> O-Phospho-L-serine. O-Phospho-L-serine + 2-Oxoglutarate <=> 3-Phosphonooxypyruvate + L-Glutamate (R04173, EC 2.6.1.52). Catalysed by phosphoserine aminotransferase: H7H31_20300.
(3) O-Phospho-L-serine <=> L-Serine. O-Phospho-L-serine + H2O <=> L-Serine + Orthophosphate (R00582, EC 3.1.3.3). Catalysed by phosphoserine phosphatase: H7H31_16525, serB (H7H31_28235).

[C10-C20 isoprenoid biosynthesis, bacteria (module M00364, complete in this genome)]
(1) Dimethylallyl diphosphate + Isopentenyl diphosphate <=> Geranyl diphosphate. Dimethylallyl diphosphate + Isopentenyl diphosphate <=> Diphosphate + Geranyl diphosphate (R01658, EC 2.5.1.1). Catalysed by geranylgeranyl diphosphate synthase, type I: H7H31_01610, H7H31_09710, H7H31_11125, H7H31_30100, H7H31_33030.
(2) Geranyl diphosphate + Isopentenyl diphosphate <=> trans,trans-Farnesyl diphosphate. Geranyl diphosphate + Isopentenyl diphosphate <=> Diphosphate + trans,trans-Farnesyl diphosphate (R02003, EC 2.5.1.10). Catalysed by geranylgeranyl diphosphate synthase, type I: H7H31_01610, H7H31_09710, H7H31_11125, H7H31_30100, H7H31_33030.
(3) trans,trans-Farnesyl diphosphate + Isopentenyl diphosphate <=> Geranylgeranyl diphosphate. trans,trans-Farnesyl diphosphate + Isopentenyl diphosphate <=> Diphosphate + Geranylgeranyl diphosphate (R02061, EC 2.5.1.29). Catalysed by geranylgeranyl diphosphate synthase, type I: H7H31_01610, H7H31_09710, H7H31_11125, H7H31_30100, H7H31_33030.

[Proline biosynthesis, glutamate => proline (module M00015, complete in this genome)]
(1) L-Glutamate <=> L-Glutamyl 5-phosphate. ATP + L-Glutamate <=> ADP + L-Glutamyl 5-phosphate (R00239, EC 2.7.2.11). Catalysed by glutamate 5-kinase: H7H31_24525.
(2) L-Glutamyl 5-phosphate <=> L-Glutamate 5-semialdehyde. L-Glutamate 5-semialdehyde + Orthophosphate + NADP+ <=> L-Glutamyl 5-phosphate + NADPH + H+ (R03313, EC 1.2.1.41). Catalysed by glutamate-5-semialdehyde dehydrogenase: H7H31_24535.
(3) L-Glutamate 5-semialdehyde <=> (S)-1-Pyrroline-5-carboxylate. L-Glutamate 5-semialdehyde <=> (S)-1-Pyrroline-5-carboxylate + H2O (R03314). Non-enzymatic.
(4) (S)-1-Pyrroline-5-carboxylate <=> L-Proline. Reaction R01251 (proC, H7H31_32480), as in step 3 of module M00972.

[Propanoyl-CoA metabolism, propanoyl-CoA => succinyl-CoA (module M00741, complete in this genome)]
(1) Propanoyl-CoA <=> (S)-Methylmalonyl-CoA. ATP + Propanoyl-CoA + HCO3- <=> ADP + Orthophosphate + (S)-Methylmalonyl-CoA (R01859, EC 6.4.1.3). Catalysed by acetyl-CoA/propionyl-CoA/long-chain acyl-CoA carboxylase, biotin carboxylase, biotin carboxyl carrier protein: H7H31_18375, H7H31_21735; propionyl-CoA/long-chain acyl-CoA carboxylase carboxyl transferase subunit: H7H31_21755; acyl-CoA carboxylase epsilon subunit: H7H31_21750.
(2) (S)-Methylmalonyl-CoA <=> (R)-Methylmalonyl-CoA. (R)-Methylmalonyl-CoA <=> (S)-Methylmalonyl-CoA (R02765, EC 5.1.99.1). Catalysed by methylmalonyl-CoA/ethylmalonyl-CoA epimerase: mce (H7H31_09040).
(3) (R)-Methylmalonyl-CoA <=> Succinyl-CoA (R00833, EC 5.4.99.2). Catalysed by methylmalonyl-CoA mutase: H7H31_32325, scpA (H7H31_32330).

[Phosphatidylethanolamine (PE) biosynthesis, PA => PS => PE (module M00093, complete in this genome)]
(1) Phosphatidate <=> CDP-diacylglycerol. CTP + Phosphatidate <=> Diphosphate + CDP-diacylglycerol (R01799, EC 2.7.7.41). Catalysed by phosphatidate cytidylyltransferase: H7H31_07825.
(2) CDP-diacylglycerol <=> Phosphatidylserine. CDP-diacylglycerol + L-Serine <=> CMP + Phosphatidylserine (R01800, EC 2.7.8.8). Catalysed by CDP-diacylglycerol---serine O-phosphatidyltransferase: pssA (H7H31_05470).
(3) Phosphatidylserine <=> Phosphatidylethanolamine. Phosphatidylserine <=> Phosphatidylethanolamine + CO2 (R02055, EC 4.1.1.65). Catalysed by phosphatidylserine decarboxylase: H7H31_05465.

[GDP-Man biosynthesis, Fru-6P => GDP-Man (module M01000, complete in this genome)]
(1) D-Fructose 6-phosphate <=> D-Mannose 6-phosphate. D-Mannose 6-phosphate <=> D-Fructose 6-phosphate (R00772, EC 5.3.1.8). Catalysed by mannose-6-phosphate isomerase: manA (H7H31_22430).
(2) D-Mannose 6-phosphate <=> D-Mannose 1-phosphate (R01818, EC 5.4.2.8). Catalysed by phosphomannomutase: H7H31_21705, H7H31_22415; mannose-1-phosphate guanylyltransferase / phosphomannomutase: H7H31_02060.
(3) D-Mannose 1-phosphate <=> GDP-mannose. GTP + D-Mannose 1-phosphate <=> Diphosphate + GDP-mannose (R00885, EC 2.7.7.13). Catalysed by mannose-1-phosphate guanylyltransferase: H7H31_22355; mannose-1-phosphate guanylyltransferase / phosphomannomutase: H7H31_02060.

[Cysteine biosynthesis, serine => cysteine (module M00021, complete in this genome)]
(1) L-Serine <=> O-Acetyl-L-serine. L-Serine + Acetyl-CoA <=> O-Acetyl-L-serine + CoA (R00586, EC 2.3.1.30). Catalysed by serine O-acetyltransferase: H7H31_25420.
(2) O-Acetyl-L-serine + Hydrogen sulfide <=> L-Cysteine. O-Acetyl-L-serine + Hydrogen sulfide <=> L-Cysteine + Acetate (R00897, EC 2.5.1.47). Catalysed by cysteine synthase: H7H31_02635.

[Phosphate acetyltransferase-acetate kinase pathway, acetyl-CoA => acetate (module M00579, complete in this genome)]
(1) Acetyl-CoA <=> Acetyl phosphate. Acetyl-CoA + Orthophosphate <=> CoA + Acetyl phosphate (R00230, EC 2.3.1.8). Catalysed by phosphate acetyltransferase: pta (H7H31_08910).
(2) Acetyl phosphate <=> Acetate. ATP + Acetate <=> ADP + Acetyl phosphate (R00315, EC 2.7.2.1). Catalysed by acetate kinase: H7H31_08915.

[Reductive citrate cycle (Arnon-Buchanan cycle) (module M00173, partly present)]
(1) Acetyl-CoA <=> Pyruvate. 2 Reduced ferredoxin + Acetyl-CoA + CO2 + 2 H+ <=> 2 Oxidized ferredoxin + Pyruvate + CoA (R01196, EC 1.2.7.11). Catalysed by 2-oxoglutarate/2-oxoacid ferredoxin oxidoreductase subunit alpha: H7H31_09610, H7H31_13465; 2-oxoglutarate/2-oxoacid ferredoxin oxidoreductase subunit beta: H7H31_09605, H7H31_13470.
(2) Pyruvate <=> Phosphoenolpyruvate. ATP + Pyruvate + Orthophosphate <=> AMP + Phosphoenolpyruvate + Diphosphate (R00206, EC 2.7.9.1). Catalysed by pyruvate, orthophosphate dikinase: H7H31_24980.
(3) Phosphoenolpyruvate <=> Oxaloacetate. Orthophosphate + Oxaloacetate <=> H2O + Phosphoenolpyruvate + CO2 (R00345, EC 4.1.1.31). Catalysed by phosphoenolpyruvate carboxylase: ppc (H7H31_12000).
(4) Oxaloacetate <=> (S)-Malate. Reaction R00342 (H7H31_21050), as in step 10 of module M00009.
(5) (S)-Malate <=> Fumarate. Reaction R01082 (H7H31_11350, H7H31_11360), as in step 9 of module M00009.
(6) Fumarate <=> Succinate. Reaction R02164 (H7H31_11080, H7H31_21170, H7H31_23730, H7H31_11085, H7H31_21165, H7H31_23725, sdhC, H7H31_23735, H7H31_21175), as in step 8 of module M00009.
(7) Succinate <=> Succinyl-CoA. Reaction R00405 (sucD, sucC), as in step 7 of module M00009.
(8) Succinyl-CoA <=> 2-Oxoglutarate. Reaction R01197 (H7H31_09610, H7H31_13465, H7H31_09605, H7H31_13470), as in the alternative to steps 4-5 of module M00009.
(9) 2-Oxoglutarate <=> Isocitrate. Reaction R00267 (H7H31_04565), as in step 3 of module M00009.
(10) Isocitrate <=> cis-Aconitate. Reaction R01900 (H7H31_06560), as in step 2 of module M00009.
(11) cis-Aconitate <=> Citrate. Reaction R01325 (H7H31_06560), as in step 2 of module M00009.
(12) Citrate <=> (3S)-Citryl-CoA. Reaction R01322. No gene is listed for this step.
(13) (3S)-Citryl-CoA <=> Oxaloacetate + Acetyl-CoA. Reaction R00354. No gene is listed for this step.

[Cobalamin biosynthesis, anaerobic, uroporphyrinogen III => sirohydrochlorin => cobyrinate a,c-diamide (module M00924, partly present)]
(1) Uroporphyrinogen III <=> Precorrin 2. Reaction R03194 (cobA, H7H31_14130), as in step 6 of module M00846.
(2) Precorrin 2 <=> Sirohydrochlorin. Reaction R03947 (cobA), as in step 7 of module M00846.
(3) Sirohydrochlorin <=> Cobalt-sirohydrochlorin. Reaction R05807. No gene is listed for this step.
(4) Cobalt-sirohydrochlorin <=> Cobalt-factor III. Cobalt-sirohydrochlorin + S-Adenosyl-L-methionine <=> Cobalt-factor III + S-Adenosyl-L-homocysteine (R05808, EC 2.1.1.151). Catalysed by precorrin-2 C20-methyltransferase / precorrin-3B C17-methyltransferase: H7H31_32390.
(5) Cobalt-factor III <=> Cobalt-precorrin 4. Reaction R11580. No gene is listed for this step.
(6) Cobalt-precorrin 4 <=> Cobalt-precorrin 5A. Cobalt-precorrin 4 + S-Adenosyl-L-methionine <=> Cobalt-precorrin 5A + S-Adenosyl-L-homocysteine (R05810, EC 2.1.1.271). Catalysed by precorrin-4/cobalt-precorrin-4 C11-methyltransferase: cobM (H7H31_32360).
(7) Cobalt-precorrin 5A <=> Cobalt-precorrin 5B. Cobalt-precorrin 5A + H2O <=> Cobalt-precorrin 5B + Acetaldehyde (R07772, EC 3.7.1.12). Catalysed by cobalt-precorrin 5A hydrolase: H7H31_28000.
(8) Cobalt-precorrin 5B <=> Cobalt-precorrin 6. Cobalt-precorrin 5B + S-Adenosyl-L-methionine <=> Cobalt-precorrin 6 + S-Adenosyl-L-homocysteine (R07773, EC 2.1.1.195). Catalysed by cobalt-precorrin-5B (C1)-methyltransferase: H7H31_32380.
(9) Cobalt-precorrin 6 <=> Cobalt-dihydro-precorrin 6. Cobalt-precorrin 6 + NADH + H+ <=> Cobalt-dihydro-precorrin 6 + NAD+ (R05812, EC 1.3.1.106). Catalysed by precorrin-6A/cobalt-precorrin-6A reductase: H7H31_32385.
(10) Cobalt-dihydro-precorrin 6 <=> Cobalt-precorrin 7. Cobalt-dihydro-precorrin 6 + S-Adenosyl-L-methionine <=> Cobalt-precorrin 7 + S-Adenosyl-L-homocysteine + CO2 (R07774, EC 2.1.1.196). Catalysed by precorrin-6B C5,15-methyltransferase / cobalt-precorrin-6B C5,C15-methyltransferase: cbiE (H7H31_04315), cbiE (H7H31_32355).
(11) Cobalt-precorrin 7 <=> Cobalt-precorrin 8. Cobalt-precorrin 7 + S-Adenosyl-L-methionine <=> Cobalt-precorrin 8 + S-Adenosyl-L-homocysteine (R07775, EC 2.1.1.289). Catalysed by precorrin-6B C5,15-methyltransferase / cobalt-precorrin-6B C5,C15-methyltransferase: cbiE.
(12) Cobalt-precorrin 8 <=> Cobyrinate (R05814, EC 5.4.99.60). Catalysed by precorrin-8X/cobalt-precorrin-8 methylmutase: H7H31_32395.
(13) Cobyrinate <=> Cob(II)yrinate a,c diamide. Cobyrinate + 2 L-Glutamine + 2 ATP + 2 H2O <=> Cob(II)yrinate a,c diamide + 2 L-Glutamate + 2 ADP + 2 Orthophosphate (R05815, EC 6.3.5.11). Catalysed by cobyrinic acid a,c-diamide synthase: H7H31_28010.

[Tetrahydrofolate biosynthesis, GTP => THF (module M00126, partly present)]
(1) GTP <=> Formamidopyrimidine nucleoside triphosphate. GTP + H2O <=> Formamidopyrimidine nucleoside triphosphate (R00428, EC 3.5.4.16). Catalysed by GTP cyclohydrolase IA: folE (H7H31_18595).
(2) Formamidopyrimidine nucleoside triphosphate <=> 2,5-Diaminopyrimidine nucleoside triphosphate. Formamidopyrimidine nucleoside triphosphate + H2O <=> 2,5-Diaminopyrimidine nucleoside triphosphate + Formate (R05046, EC 3.5.4.16). Catalysed by GTP cyclohydrolase IA: folE.
(3) 2,5-Diaminopyrimidine nucleoside triphosphate <=> 2,5-Diamino-6-(5'-triphosphoryl-3',4'-trihydroxy-2'-oxopentyl)-amino-4-oxopyrimidine (R05048, EC 3.5.4.16). Catalysed by GTP cyclohydrolase IA: folE.
(4) 2,5-Diamino-6-(5'-triphosphoryl-3',4'-trihydroxy-2'-oxopentyl)-amino-4-oxopyrimidine <=> 7,8-Dihydroneopterin 3'-triphosphate. 7,8-Dihydroneopterin 3'-triphosphate + H2O <=> 2,5-Diamino-6-(5'-triphosphoryl-3',4'-trihydroxy-2'-oxopentyl)-amino-4-oxopyrimidine (R04639, EC 3.5.4.16). Catalysed by GTP cyclohydrolase IA: folE.
(5) 7,8-Dihydroneopterin 3'-triphosphate <=> Dihydroneopterin phosphate. Reaction R04638. No gene is listed for this step.
(6) Dihydroneopterin phosphate <=> 7,8-Dihydroneopterin. Reaction R04621. No gene is listed for this step.
Alternative to steps 5-6: 7,8-Dihydroneopterin 3'-triphosphate <=> 7,8-Dihydroneopterin. 7,8-Dihydroneopterin 3'-triphosphate + 3 H2O <=> 7,8-Dihydroneopterin + 3 Orthophosphate (R04620, EC 3.1.3.1). Catalysed by alkaline phosphatase D: H7H31_01440, H7H31_06025, H7H31_09575, H7H31_26050, H7H31_27155, H7H31_29495.
(7) 7,8-Dihydroneopterin <=> 6-(Hydroxymethyl)-7,8-dihydropterin. 7,8-Dihydroneopterin <=> Glycolaldehyde + 6-(Hydroxymethyl)-7,8-dihydropterin (R03504, EC 4.1.2.25). Catalysed by 7,8-dihydroneopterin aldolase/epimerase/oxygenase: folB (H7H31_18620).
(8) 6-(Hydroxymethyl)-7,8-dihydropterin <=> 6-Hydroxymethyl-7,8-dihydropterin diphosphate. ATP + 6-(Hydroxymethyl)-7,8-dihydropterin <=> AMP + 6-Hydroxymethyl-7,8-dihydropterin diphosphate (R03503, EC 2.7.6.3). Catalysed by 2-amino-4-hydroxy-6-hydroxymethyldihydropteridine diphosphokinase: folK (H7H31_18625).
(9) From the product of step 7: 6-(Hydroxymethyl)-7,8-dihydropterin <=> Dihydropteroate. 6-(Hydroxymethyl)-7,8-dihydropterin + 4-Aminobenzoate <=> Dihydropteroate + H2O (R03066, EC 2.5.1.15). Catalysed by dihydropteroate synthase: folP (H7H31_10750), folP (H7H31_18610).
(10) From the product of step 8: 6-Hydroxymethyl-7,8-dihydropterin diphosphate <=> Dihydropteroate. 6-Hydroxymethyl-7,8-dihydropterin diphosphate + 4-Aminobenzoate <=> Diphosphate + Dihydropteroate (R03067, EC 2.5.1.15). Catalysed by dihydropteroate synthase: folP.
(11) Dihydropteroate <=> Dihydrofolate. ATP + Dihydropteroate + L-Glutamate <=> ADP + Orthophosphate + Dihydrofolate (R02237, EC 6.3.2.12, 6.3.2.17). Catalysed by dihydrofolate synthase / folylpolyglutamate synthase: H7H31_24425.
(12) Dihydrofolate <=> Tetrahydrofolate. Reaction R00936 or R00939. No gene is listed for this step.

[Cobalamin biosynthesis, cobyrinate a,c-diamide => cobalamin (module M00122, partly present)]
(1) Cob(II)yrinate a,c diamide <=> Adenosyl cobyrinate a,c diamide. 2 ATP + 2 Cob(II)yrinate a,c diamide + [Reduced NADPH---hemoprotein reductase] <=> 2 Triphosphate + 2 Adenosyl cobyrinate a,c diamide + [Oxidized NADPH---hemoprotein reductase] (R12184, EC 2.5.1.17). Catalysed by cob(I)alamin adenosyltransferase: H7H31_09125; cob(I)alamin adenosyltransferase: cobO (H7H31_28015).
(2) Adenosyl cobyrinate a,c diamide <=> Adenosyl cobyrinate hexaamide. Reaction R05225. No gene is listed for this step.
(3) Adenosyl cobyrinate hexaamide <=> Adenosyl cobinamide. ATP + Adenosyl cobyrinate hexaamide + (R)-1-Aminopropan-2-ol <=> ADP + Orthophosphate + Adenosyl cobinamide (R07302, EC 6.3.1.10). Catalysed by adenosylcobinamide-phosphate synthase: H7H31_28030.
(4) Adenosyl cobinamide <=> Adenosyl cobinamide phosphate. Adenosyl cobinamide + ATP <=> Adenosyl cobinamide phosphate + ADP (R05221, EC 2.7.1.156). Catalysed by adenosylcobinamide kinase / adenosylcobinamide-phosphate guanylyltransferase: H7H31_26660. Alternatively: Adenosyl cobinamide + GTP <=> Adenosyl cobinamide phosphate + GDP (R06558, EC 2.7.1.156). Catalysed by adenosylcobinamide kinase / adenosylcobinamide-phosphate guanylyltransferase: H7H31_26660.
Alternative to steps 3-4: Adenosyl cobyrinate hexaamide <=> Adenosyl cobinamide phosphate. Adenosyl cobyrinate hexaamide + D-1-Aminopropan-2-ol O-phosphate + ATP <=> Adenosyl cobinamide phosphate + ADP + Orthophosphate (R06529, EC 6.3.1.10). Catalysed by adenosylcobinamide-phosphate synthase: H7H31_28030.
(5) Adenosyl cobinamide phosphate <=> Adenosine-GDP-cobinamide. Adenosyl cobinamide phosphate + GTP <=> Adenosine-GDP-cobinamide + Diphosphate (R05222, EC 2.7.7.62). Catalysed by adenosylcobinamide kinase / adenosylcobinamide-phosphate guanylyltransferase: H7H31_26660.
(6) New starting compound: Dimethylbenzimidazole <=> N1-(5-Phospho-alpha-D-ribosyl)-5,6-dimethylbenzimidazole. Nicotinate D-ribonucleotide + Dimethylbenzimidazole <=> Nicotinate + N1-(5-Phospho-alpha-D-ribosyl)-5,6-dimethylbenzimidazole + H+ (R04148, EC 2.4.2.21). Catalysed by nicotinate-nucleotide--dimethylbenzimidazole phosphoribosyltransferase: cobT (H7H31_04310), cobT (H7H31_26655).
(7) N1-(5-Phospho-alpha-D-ribosyl)-5,6-dimethylbenzimidazole <=> alpha-Ribazole. N1-(5-Phospho-alpha-D-ribosyl)-5,6-dimethylbenzimidazole + H2O <=> alpha-Ribazole + Orthophosphate (R04594, EC 3.1.3.73). Catalysed by ribonuclease H / adenosylcobalamin/alpha-ribazole phosphatase: H7H31_26005.
(8) Adenosine-GDP-cobinamide + alpha-Ribazole <=> Cobamide coenzyme. Cobamide coenzyme + GMP <=> Adenosine-GDP-cobinamide + alpha-Ribazole (R05223, EC 2.7.8.26). Catalysed by adenosylcobinamide-GDP ribazoletransferase: H7H31_26635.

[Lysine degradation, bacteria, L-lysine => glutarate => succinate/acetyl-CoA (module M00957, partly present)]
(1) L-Lysine <=> 5-Aminopentanamide. L-Lysine + Oxygen <=> 5-Aminopentanamide + CO2 + H2O (R00449, EC 1.13.12.2). Catalysed by lysine 2-monooxygenase: H7H31_03770, H7H31_05640.
(2) 5-Aminopentanamide <=> 5-Aminopentanoate. 5-Aminopentanamide + H2O <=> 5-Aminopentanoate + Ammonia (R02273, EC 3.5.1.30). Catalysed by 5-aminopentanamidase: H7H31_03775.
(3) 5-Aminopentanoate <=> 5-Oxopentanoate. 5-Aminopentanoate + 2-Oxoglutarate <=> 5-Oxopentanoate + L-Glutamate (R02274, EC 2.6.1.48). Catalysed by 4-aminobutyrate aminotransferase / (S)-3-amino-2-methylpropionate transaminase / 5-aminovalerate transaminase: gabT.
(4) 5-Oxopentanoate <=> Glutarate. 5-Oxopentanoate + NAD+ + H2O <=> Glutarate + NADH + H+ (R02401, EC 1.2.1.20). Catalysed by succinate-semialdehyde dehydrogenase / glutarate-semialdehyde dehydrogenase: H7H31_20855, H7H31_32280.
(5) Glutarate + 2-Oxoglutarate <=> (S)-2-Hydroxyglutarate + Succinate. Reaction R12216. No gene is listed for this step.
(6) (S)-2-Hydroxyglutarate <=> 2-Oxoglutarate. (S)-2-Hydroxyglutarate + Quinone <=> 2-Oxoglutarate + Hydroquinone (R12217, EC 1.1.5.13). Catalysed by (S)-2-hydroxyglutarate dehydrogenase: lhgO (H7H31_14280).
(7) From the product of step 4: Glutarate <=> Glutaryl-CoA. Reaction R13035. No gene is listed for this step.
(8) Glutaryl-CoA <=> Crotonoyl-CoA. Glutaryl-CoA + Electron-transferring flavoprotein <=> Crotonoyl-CoA + Reduced electron-transferring flavoprotein + CO2 (R02488, EC 1.3.8.6). Catalysed by glutaryl-CoA dehydrogenase: H7H31_28580.
(9) Crotonoyl-CoA <=> (S)-3-Hydroxybutanoyl-CoA. Reaction R03026 (H7H31_08700, H7H31_29925), as in step 26 of module M00087.
(10) (S)-3-Hydroxybutanoyl-CoA <=> Acetoacetyl-CoA. Reaction R01975 (H7H31_29925), as in step 27 of module M00087.
(11) Acetoacetyl-CoA <=> Acetyl-CoA. Reaction R00238 (H7H31_09035, H7H31_22000, H7H31_25865, H7H31_29920, H7H31_06490), as in step 28 of module M00087.

[Cobalamin biosynthesis, aerobic, uroporphyrinogen III => precorrin 2 => cobyrinate a,c-diamide (module M00925, partly present)]
(1) Uroporphyrinogen III <=> Precorrin 2. Reaction R03194 (cobA, H7H31_14130), as in step 6 of module M00846.
(2) Precorrin 2 <=> Precorrin 3A. S-Adenosyl-L-methionine + Precorrin 2 <=> S-Adenosyl-L-homocysteine + Precorrin 3A + H+ (R03948, EC 2.1.1.130). Catalysed by precorrin-2 C20-methyltransferase / precorrin-3B C17-methyltransferase: H7H31_32390.
(3) Precorrin 3A <=> Precorrin 3B. Reaction R05217. No gene is listed for this step.
(4) Precorrin 3B <=> Precorrin 4. S-Adenosyl-L-methionine + Precorrin 3B <=> S-Adenosyl-L-homocysteine + Precorrin 4 (R05180, EC 2.1.1.131). Catalysed by precorrin-2 C20-methyltransferase / precorrin-3B C17-methyltransferase: H7H31_32390.
(5) Precorrin 4 <=> Precorrin 5. S-Adenosyl-L-methionine + Precorrin 4 <=> S-Adenosyl-L-homocysteine + Precorrin 5 (R05181, EC 2.1.1.133). Catalysed by precorrin-4/cobalt-precorrin-4 C11-methyltransferase: cobM.
(6) Precorrin 5 <=> Precorrin 6X. Reaction R05219. No gene is listed for this step.
(7) Precorrin 6X <=> Precorrin 6Y. Precorrin 6Y + NADP+ <=> Precorrin 6X + NADPH + H+ (R05150, EC 1.3.1.54). Catalysed by precorrin-6A/cobalt-precorrin-6A reductase: H7H31_32385.
(8) Precorrin 6Y <=> Precorrin 8X. 2 S-Adenosyl-L-methionine + Precorrin 6Y <=> 2 S-Adenosyl-L-homocysteine + Precorrin 8X + CO2 (R05149, EC 2.1.1.132). Catalysed by precorrin-6B C5,15-methyltransferase / cobalt-precorrin-6B C5,C15-methyltransferase: cbiE.
